Transport, Outer Membrane Porin in an organism or community that the file does not name
Subsystem of bin19.mdl (vicru93/Community-scale-metabolic-modelling-in-AD), a genome-scale metabolic model of an organism or community that the file does not name. It holds 4 reactions and 1 gene.
The model file names no subsystems; reactions are grouped by the subsystem or pathway that their identifiers have in BiGG, VMH, KEGG or MetaCyc, so a group may be only a fragment of its pathway.

- Fe2+ [cytosol] ⇌ Fe2+ [extracellular space]. iron (II) transport via diffusion (extracellular to periplasm), encoded by bin19.fa_assembly.RAST.CDS.968.
- NO [cytosol] ⇌ NO [extracellular space]. nitric oxide transport via diffusion (extracellular to periplasm), no gene assigned.
- H2S [cytosol] ⇌ H2S [extracellular space]. h2s transport (periplasm), no gene assigned.
- H2S2O3 [cytosol] ⇌ H2S2O3 [extracellular space]. thiosulfate transport via diffusion (extracellular to periplasm), no gene assigned.